One subsystem of SRR9274983.asm1 (Gibbons-Lab/2021_microbiome_course_data), a genome-scale metabolic model of an organism or community that the file does not name: 13 reactions and 15 genes.
The model file names no subsystems; reactions are grouped by the subsystem or pathway that their identifiers have in BiGG, VMH, KEGG or MetaCyc, so a group may be only a fragment of its pathway.

1. Acetate kinase, EC 2.7.2.1, 2.7.2.15
   Acetate + ATP <=> Acetyl phosphate + ADP  (cytosol)
   Genes: k141_172_68 or k141_81_6
   Rhea 11352, 11353; KEGG R00315; MetaNetX MNXR95269

2. Phosphotransacetylase, EC 2.3.1.8
   Acetyl-CoA + Phosphate <=> Acetyl phosphate + Coenzyme A  (cytosol)
   Genes: k141_172_69
   Rhea 19521, 19522; KEGG R00230; MetaNetX MNXR103319

3. Alcohol dehydrogenase (L-lactaldehyde), EC 1.1.1.21, 1.1.1.6, 1.1.1.78
   L-Lactaldehyde + Nicotinamide adenine dinucleotide <=> H+ + Methylglyoxal + Nicotinamide adenine dinucleotide - reduced  (cytosol)
   Genes: k141_149_28 or k141_81_14
   KEGG R02531, R10715; MetaNetX MNXR95715

4. PANO
   H2O + Methylglyoxal + Nicotinamide adenine dinucleotide => 2 H+ + Nicotinamide adenine dinucleotide - reduced + Pyruvate  (cytosol)
   Genes: k141_81_26

5. D3AIBT
   D-3-Amino-isobutanoate + Pyruvate <=> 2-Methyl-3-oxopropanoate + L-Alanine  (cytosol)

6. Pyruvate formate lyase, EC 2.3.1.54
   Coenzyme A + Pyruvate => Acetyl-CoA + Formate  (cytosol)
   Genes: k141_172_97 or (k141_172_97 and k141_172_98)
   Rhea 11844, 11845; KEGG R00212; MetaNetX MNXR102514

7. Acetaldehyde dehydrogenase (acetylating), EC 1.2.1.10
   Acetaldehyde + Coenzyme A + Nicotinamide adenine dinucleotide <=> Acetyl-CoA + H+ + Nicotinamide adenine dinucleotide - reduced  (cytosol)
   Genes: k141_108_15 or k141_149_24
   Rhea 23288, 23289; KEGG R00228; MetaNetX MNXR95210

8. Aldose reductase (acetol)
   Acetol cytosol + H+ + Nicotinamide adenine dinucleotide phosphate - reduced => (S)-Propane-1,2-diol + Nicotinamide adenine dinucleotide phosphate  (cytosol)
   Genes: k141_149_24 or k141_4_40
   MetaNetX MNXR95789

9. D-Lactaldehyde NAD+ oxidoreductase (glutathione-formylating)
   Reduced glutathione + D-Lactaldehyde + Nicotinamide adenine dinucleotide <=> H+ + (R)-S-Lactoylglutathione + Nicotinamide adenine dinucleotide - reduced  (cytosol)
   Genes: k141_149_28
   KEGG R03082; MetaNetX MNXR101009

10. Lactate racemase, EC 5.1.2.1
   L-Lactate <=> D-Lactate  (cytosol)
   Genes: k141_4_24
   Rhea 10960, 10961; KEGG R01450; MetaNetX MNXR101281

11. Sodium transport out via ABC system, EC 3.6.3.15, 3.6.3.7
   ATP [cytosol] + H2O [cytosol] + Sodium [cytosol] => ADP [cytosol] + H+ [cytosol] + Sodium [extracellular space] + Phosphate [cytosol]
   Genes: k141_132_16
   Rhea 14633, 14634; MetaNetX MNXR101802

12. Alcohol dehydrogenase  reverse rxn  acetaldehyde   ethanol, EC 1.1.1.1, 1.1.1.71
   Acetaldehyde + H+ + Nicotinamide adenine dinucleotide - reduced <=> Ethanol + Nicotinamide adenine dinucleotide  (cytosol)
   Genes: k141_126_5 or k141_149_28 or k141_173_25
   Rhea 25290, 25291; KEGG R00754; MetaNetX MNXR95725

13. Alcohol dehydrogenase (ethanol), EC 1.1.1.1, 1.1.1.71
   Ethanol + Nicotinamide adenine dinucleotide <=> Acetaldehyde + H+ + Nicotinamide adenine dinucleotide - reduced  (cytosol)
   Genes: k141_108_15 or k141_126_5 or k141_149_24 or k141_149_28 or k141_173_25
   Rhea 25290, 25291; KEGG R00754; MetaNetX MNXR95725

Subsystem: Pyruvate metabolism